A KEGG organism pathway
Organism: Neisseria meningitidis NZ-05/33 (serogroup B) (Prokaryotes > Bacteria > Betaproteobacteria > Neisseria)
The steps and any description are KEGG's general ones. This genome's genes are matched to them by orthology.

[Reactions]
- D-Glucose 1-phosphate => dTDP-glucose. dTTP + D-Glucose 1-phosphate <=> Diphosphate + dTDP-glucose (R02328, EC 2.7.7.24). Catalysed by glucose-1-phosphate thymidylyltransferase: rfbA1 (NMBNZ0533_0068), rfbA2 (NMBNZ0533_0085).
- dTDP-glucose => dTDP-4-oxo-6-deoxy-D-glucose. dTDP-glucose <=> dTDP-4-oxo-6-deoxy-D-glucose + H2O (R06513, EC 4.2.1.46). Catalysed by dTDP-glucose 4,6-dehydratase: rfbB1 (NMBNZ0533_0069), rfbB2 (NMBNZ0533_0084).

The pathway described above: Acarbose and validamycin biosynthesis - Neisseria meningitidis NZ-05/33 (serogroup B)
KEGG pathway nmz00525
Class: Metabolism > Biosynthesis of other secondary metabolites
